A KEGG organism pathway
Organism: Herbaspirillum seropedicae SmR1 (Prokaryotes > Bacteria > Betaproteobacteria > Herbaspirillum) (part 9 of 9)
The steps and any description are KEGG's general ones. This genome's genes are matched to them by orthology.

Further reactions:
O-Acetyl-L-homoserine <=> L-Homocysteine. O-Acetyl-L-homoserine + Thiosulfate + Thioredoxin + H+ <=> L-Homocysteine + Sulfite + Thioredoxin disulfide + Acetate (R02026). Catalysed by O-acetylhomoserine (thiol)-lyase: Hsero_3285, metY.
Imidazole-4-acetaldehyde <=> Imidazole-4-acetate. Imidazole-4-acetaldehyde + NAD+ + H2O <=> Imidazole-4-acetate + NADH + H+ (R04065, EC 1.2.1.3). Catalysed by aldehyde dehydrogenase (NAD+): Hsero_0960, Hsero_1022, betB, Hsero_2254.
Nicotinamide-beta-riboside <=> Nicotinamide D-ribonucleotide. Nicotinamide D-ribonucleotide + H2O <=> Nicotinamide-beta-riboside + Orthophosphate (R02323, EC 3.1.3.5). Catalysed by 5'-nucleotidase: Hsero_4237; 5'/3'-nucleotidase: surE.
Nicotinamide D-ribonucleotide <=> NAD+. ATP + Nicotinamide D-ribonucleotide <=> Diphosphate + NAD+ (R00137, EC 2.7.7.1, 2.7.7.18). Catalysed by nicotinate-nucleotide adenylyltransferase: nadD; bifunctional NMN adenylyltransferase/nudix hydrolase: Hsero_4575.
Nicotinamide D-ribonucleotide <=> Nicotinate D-ribonucleotide. Nicotinamide D-ribonucleotide + H2O <=> Nicotinate D-ribonucleotide + Ammonia (R02322, EC 3.5.1.42). Catalysed by nicotinamide-nucleotide amidase: cinA2 (Hsero_2306), cinA1 (Hsero_3364).
L-Rhamnose <=> L-Rhamnulose (R02437, EC 5.3.1.14). Catalysed by L-rhamnose isomerase / sugar isomerase: rhaI (Hsero_4450).
2-Dehydro-3-deoxy-L-rhamnonate <=> 2,4-Diketo-3-deoxy-L-fuconate. 2-Dehydro-3-deoxy-L-rhamnonate + NAD+ <=> 2,4-Diketo-3-deoxy-L-fuconate + NADH + H+ (R11339, EC 1.1.1.401). Catalysed by 2-dehydro-3-deoxy-L-rhamnonate dehydrogenase (NAD+): fabG (Hsero_0584), fabG (Hsero_1263).
Deoxyuridine <=> dUMP. dUMP + H2O <=> Deoxyuridine + Orthophosphate (R02102, EC 3.1.3.5). Catalysed by 5'-nucleotidase: Hsero_4237; 5'/3'-nucleotidase: surE.
(R)-Lactaldehyde <=> Methylglyoxal. (R)-Lactaldehyde + NAD+ <=> Methylglyoxal + NADH + H+ (R02527, EC 1.1.1.79). Catalysed by glyoxylate/hydroxypyruvate reductase: serA.
(R)-S-Lactoylglutathione <=> Methylglyoxal. (R)-S-Lactoylglutathione <=> Glutathione + Methylglyoxal (R02530, EC 4.4.1.5). Catalysed by lactoylglutathione lyase: gloA (Hsero_0710).
beta-D-Fructose 6-phosphate <=> alpha-D-Glucose 6-phosphate. alpha-D-Glucose 6-phosphate <=> beta-D-Fructose 6-phosphate (R02740, EC 5.3.1.9). Catalysed by glucose-6-phosphate isomerase: pgi.
2-Deoxy-D-ribose 5-phosphate <=> D-Glyceraldehyde 3-phosphate. 2-Deoxy-D-ribose 5-phosphate <=> D-Glyceraldehyde 3-phosphate + Acetaldehyde (R01066, EC 4.1.2.4). Catalysed by deoxyribose-phosphate aldolase: deoC (Hsero_1023).
2-Deoxy-D-ribose 5-phosphate <=> Deoxyribose. 2-Deoxy-D-ribose 5-phosphate + ADP <=> Deoxyribose + ATP (R02750, EC 2.7.1.15). Catalysed by ribokinase: rbsK, Hsero_2297.
3-Oxoacyl-[acyl-carrier protein] <=> (3R)-3-Hydroxyacyl-[acyl-carrier protein]. (3R)-3-Hydroxyacyl-[acyl-carrier protein] + NADP+ <=> 3-Oxoacyl-[acyl-carrier protein] + NADPH + H+ (R02767, EC 1.1.1.100). Catalysed by 3-oxoacyl-[acyl-carrier protein] reductase: fabG, tsaC, phaB, Hsero_3897.
(3R)-3-Hydroxyacyl-[acyl-carrier protein] <=> trans-2,3-Dehydroacyl-[acyl-carrier protein]. (3R)-3-Hydroxyacyl-[acyl-carrier protein] <=> trans-2,3-Dehydroacyl-[acyl-carrier protein] + H2O (R10208, EC 4.2.1.59). Catalysed by 3-hydroxyacyl-[acyl-carrier-protein] dehydratase: fabZ.
UDP-N-acetylmuramoyl-L-alanine <=> UDP-N-acetylmuramoyl-L-alanyl-D-glutamate. ATP + UDP-N-acetylmuramoyl-L-alanine + D-Glutamate <=> ADP + Orthophosphate + UDP-N-acetylmuramoyl-L-alanyl-D-glutamate (R02783, EC 6.3.2.9). Catalysed by UDP-N-acetylmuramoylalanine--D-glutamate ligase: murD (Hsero_0334).
UDP-N-acetylmuramoyl-L-alanyl-gamma-D-glutamyl-L-lysine <=> UDPMurNAc(oyl-L-Ala-D-gamma-Glu-L-Lys-D-Ala-D-Ala). ATP + UDP-N-acetylmuramoyl-L-alanyl-gamma-D-glutamyl-L-lysine + D-Alanyl-D-alanine <=> ADP + Orthophosphate + UDPMurNAc(oyl-L-Ala-D-gamma-Glu-L-Lys-D-Ala-D-Ala) (R04573, EC 6.3.2.10). Catalysed by UDP-N-acetylmuramoyl-tripeptide--D-alanyl-D-alanine ligase: murF.
UDPMurNAc(oyl-L-Ala-D-gamma-Glu-L-Lys-D-Ala-D-Ala) <=> MurAc(oyl-L-Ala-D-gamma-Glu-L-Lys-D-Ala-D-Ala)-diphospho-undecaprenol. UDPMurNAc(oyl-L-Ala-D-gamma-Glu-L-Lys-D-Ala-D-Ala) + di-trans,poly-cis-Undecaprenyl phosphate <=> UMP + MurAc(oyl-L-Ala-D-gamma-Glu-L-Lys-D-Ala-D-Ala)-diphospho-undecaprenol (R05629, EC 2.7.8.13). Catalysed by phospho-N-acetylmuramoyl-pentapeptide-transferase: mraY.
MurAc(oyl-L-Ala-D-gamma-Glu-L-Lys-D-Ala-D-Ala)-diphospho-undecaprenol <=> Undecaprenyl-diphospho-N-acetylmuramoyl-(N-acetylglucosamine)-L-alanyl-gamma-D-glutamyl-L-lysyl-D-alanyl-D-alanine. MurAc(oyl-L-Ala-D-gamma-Glu-L-Lys-D-Ala-D-Ala)-diphospho-undecaprenol + UDP-N-acetyl-alpha-D-glucosamine <=> Undecaprenyl-diphospho-N-acetylmuramoyl-(N-acetylglucosamine)-L-alanyl-gamma-D-glutamyl-L-lysyl-D-alanyl-D-alanine + UDP (R05662, EC 2.4.1.227). Catalysed by UDP-N-acetylglucosamine--N-acetylmuramyl-(pentapeptide) pyrophosphoryl-undecaprenol N-acetylglucosamine transferase: murG.
XTP <=> Xanthosine 5'-phosphate. XTP + H2O <=> Xanthosine 5'-phosphate + Diphosphate (R02720, EC 3.6.1.66). Catalysed by XTP/dITP diphosphohydrolase: Hsero_2134.
Pantetheine <=> Pantetheine 4'-phosphate. ATP + Pantetheine <=> ADP + Pantetheine 4'-phosphate (R02971, EC 2.7.1.33). Catalysed by type III pantothenate kinase: Hsero_4303.
UDP-N-acetylmuramoyl-L-alanine <=> UDP-N-acetylmuramate. ATP + UDP-N-acetylmuramate + L-Alanine <=> ADP + Orthophosphate + UDP-N-acetylmuramoyl-L-alanine (R03193, EC 6.3.2.8). Catalysed by UDP-N-acetylmuramate--alanine ligase: murC (Hsero_0337).
4-Trimethylammoniobutanal <=> 4-Trimethylammoniobutanoate. 4-Trimethylammoniobutanal + NAD+ + H2O <=> 4-Trimethylammoniobutanoate + NADH + H+ (R03283, EC 1.2.1.3). Catalysed by aldehyde dehydrogenase (NAD+): Hsero_0960, Hsero_1022, betB, Hsero_2254.
3-Hydroxyphenylacetate <=> 3,4-Dihydroxyphenylacetate. 3-Hydroxyphenylacetate + Oxygen + NADH + H+ <=> 3,4-Dihydroxyphenylacetate + NAD+ + H2O (R03299, EC 1.14.14.9). Catalysed by flavin reductase (NADH): Hsero_1338, Hsero_1480.
2-Carboxy-2,5-dihydro-5-oxofuran-2-acetate <=> 3-Carboxy-cis,cis-muconate (R03307, EC 5.5.1.2). Catalysed by 3-carboxy-cis,cis-muconate cycloisomerase: pcaB (Hsero_3988).
3-Carboxy-cis,cis-muconate <=> 3,4-Dihydroxybenzoate. 3,4-Dihydroxybenzoate + Oxygen <=> 3-Carboxy-cis,cis-muconate (R01631, EC 1.13.11.3). Catalysed by protocatechuate 3,4-dioxygenase, alpha subunit: pcaG (Hsero_3987); protocatechuate 3,4-dioxygenase, beta subunit: pcaH (Hsero_3986).
2-Carboxy-2,5-dihydro-5-oxofuran-2-acetate <=> 2-Oxo-2,3-dihydrofuran-5-acetate. 2-Carboxy-2,5-dihydro-5-oxofuran-2-acetate <=> 2-Oxo-2,3-dihydrofuran-5-acetate + CO2 (R03470, EC 4.1.1.44). Catalysed by 4-carboxymuconolactone decarboxylase: Hsero_2321, pcaC (Hsero_3519).
3'-AMP <=> Adenosine. 3'-AMP + H2O <=> Adenosine + Orthophosphate (R01562, EC 3.1.3.6). Catalysed by 5'/3'-nucleotidase: surE.
3'-UMP <=> Uridine. 3'-UMP + H2O <=> Uridine + Orthophosphate (R01877, EC 3.1.3.6). Catalysed by 5'/3'-nucleotidase: surE.
Carbamate <=> Carbamoyl phosphate. ATP + Carbamate <=> ADP + Carbamoyl phosphate (R01395, EC 6.3.5.5). Catalysed by carbamoyl-phosphate synthase large subunit: carB; carbamoyl-phosphate synthase small subunit: carA.
L-Selenocysteine <=> L-Alanine + Hydrogen selenide. L-Selenocysteine + Reduced acceptor <=> Hydrogen selenide + L-Alanine + Acceptor (R03599, EC 4.4.1.16). Catalysed by cysteine desulfurase / selenocysteine lyase: csdB (Hsero_2332).
Hydrogen selenide <=> Selenophosphoric acid. ATP + Hydrogen selenide + H2O <=> AMP + Selenophosphoric acid + Orthophosphate (R03595, EC 2.7.9.3). Catalysed by selenide, water dikinase: selD (Hsero_3154).
Selenophosphoric acid <=> L-Selenocysteinyl-tRNA(Sec). L-Seryl-tRNA(Sec) + Selenophosphoric acid <=> L-Selenocysteinyl-tRNA(Sec) + Orthophosphate (R08219, EC 2.9.1.1). Catalysed by L-seryl-tRNA(Ser) seleniumtransferase: selA (Hsero_1691).
Glutaminyl-tRNA <=> L-Glutamine. ATP + L-Glutamine + tRNA(Gln) <=> AMP + Diphosphate + Glutaminyl-tRNA (R03652, EC 6.1.1.18). Catalysed by glutaminyl-tRNA synthetase: glnS (Hsero_3620).
2-Dehydro-3-deoxy-L-fuconate <=> L-Fuconate. L-Fuconate <=> 2-Dehydro-3-deoxy-L-fuconate + H2O (R03688, EC 4.2.1.68). Catalysed by L-fuconate dehydratase: Hsero_1046.
Aminoacetone <=> Methylglyoxal. Aminoacetone + H2O + Oxygen <=> Methylglyoxal + Ammonia + Hydrogen peroxide (R02529, EC 1.4.3.21). Catalysed by primary-amine oxidase: tynA.
Phylloquinone <=> Phylloquinol. Phylloquinone + NADH + H+ <=> Phylloquinol + NAD+ (R03816, EC 1.6.5.2). Catalysed by NAD(P)H dehydrogenase (quinone): wrbA.
Glutaminyl-tRNA <=> L-Glutamyl-tRNA(Gln). Glutaminyl-tRNA + L-Glutamate + Orthophosphate + ADP <=> L-Glutamyl-tRNA(Gln) + L-Glutamine + ATP + H2O (R03905, EC 6.3.5.7). Catalysed by aspartyl-tRNA(Asn)/glutamyl-tRNA(Gln) amidotransferase subunit A: Hsero_1836, gatA (Hsero_4660); aspartyl-tRNA(Asn)/glutamyl-tRNA(Gln) amidotransferase subunit B: gatB (Hsero_4659); aspartyl-tRNA(Asn)/glutamyl-tRNA(Gln) amidotransferase subunit C: gatC (Hsero_4661).
3'-CMP <=> Cytidine. 3'-CMP + H2O <=> Cytidine + Orthophosphate (R02370, EC 3.1.3.6). Catalysed by 5'/3'-nucleotidase: surE.
3-Hydroxyisovaleryl-CoA <=> 3-Methylcrotonyl-CoA. 3-Hydroxyisovaleryl-CoA <=> 3-Methylcrotonyl-CoA + H2O (R04137, EC 4.2.1.17). Catalysed by enoyl-CoA hydratase: paaF, Hsero_4136.
(2S,3S)-3-Hydroxy-2-methylbutanoyl-CoA <=> 2-Methylbut-2-enoyl-CoA. (2S,3S)-3-Hydroxy-2-methylbutanoyl-CoA <=> 2-Methylbut-2-enoyl-CoA + H2O (R04204, EC 4.2.1.17). Catalysed by enoyl-CoA hydratase: paaF, Hsero_4136.
2-Methylbut-2-enoyl-CoA <=> (S)-2-Methylbutanoyl-CoA. (S)-2-Methylbutanoyl-CoA + Acceptor <=> 2-Methylbut-2-enoyl-CoA + Reduced acceptor (R03172, EC 1.3.8.1, 1.3.8.7). Catalysed by butyryl-CoA dehydrogenase: Hsero_0927; acyl-CoA dehydrogenase: caiA.
O-1-Alk-1-enyl-2-acyl-sn-glycero-3-phosphoethanolamine <=> 1-Alkenyl-2-acylglycerol. O-1-Alk-1-enyl-2-acyl-sn-glycero-3-phosphoethanolamine + H2O <=> 1-Alkenyl-2-acylglycerol + Ethanolamine phosphate (R07381, EC 3.1.4.3). Catalysed by phospholipase C: plcN.
O-1-Alk-1-enyl-2-acyl-sn-glycero-3-phosphoethanolamine <=> 2-Acyl-1-(1-alkenyl)-sn-glycero-3-phosphate. O-1-Alk-1-enyl-2-acyl-sn-glycero-3-phosphoethanolamine + H2O <=> 2-Acyl-1-(1-alkenyl)-sn-glycero-3-phosphate + Ethanolamine (R07385, EC 3.1.4.4). Catalysed by phospholipase D1/2: cls.
3-(3-Hydroxyphenyl)propanoic acid <=> 3-(2,3-Dihydroxyphenyl)propanoate. 3-(3-Hydroxyphenyl)propanoic acid + Oxygen + NADH + H+ <=> 3-(2,3-Dihydroxyphenyl)propanoate + H2O + NAD+ (R06786, EC 1.14.13.127). Catalysed by 3-(3-hydroxy-phenyl)propionate hydroxylase: Hsero_0543, Hsero_1553, mhpA.
5-Hydroxyindoleacetaldehyde <=> 5-Hydroxyindoleacetate. 5-Hydroxyindoleacetaldehyde + NAD+ + H2O <=> 5-Hydroxyindoleacetate + H+ + NADH (R04903, EC 1.2.1.3). Catalysed by aldehyde dehydrogenase (NAD+): Hsero_0960, Hsero_1022, betB, Hsero_2254.
L-Selenocystathionine <=> Selenohomocysteine. L-Selenocystathionine + H2O <=> Selenohomocysteine + Ammonia + Pyruvate (R04941, EC 4.4.1.13). Catalysed by cysteine-S-conjugate beta-lyase: metC.
Selenohomocysteine <=> L-Selenomethionine. Selenohomocysteine + 5-Methyltetrahydropteroyltri-L-glutamate <=> L-Selenomethionine + Tetrahydropteroyltri-L-glutamate (R09365, EC 2.1.1.13, 2.1.1.14). Catalysed by 5-methyltetrahydrofolate--homocysteine methyltransferase: metH; 5-methyltetrahydropteroyltriglutamate--homocysteine methyltransferase: metE.
L-Selenomethionine <=> Selenomethionyl-tRNA(Met). ATP + L-Selenomethionine + tRNA(Met) <=> AMP + Diphosphate + Selenomethionyl-tRNA(Met) (R04773, EC 6.1.1.10). Catalysed by methionyl-tRNA synthetase: metG (Hsero_3083).
Guanosine 3'-phosphate <=> Guanosine. Guanosine 3'-phosphate + H2O <=> Guanosine + Orthophosphate (R02148, EC 3.1.3.6). Catalysed by 5'/3'-nucleotidase: surE.
trans-3-Chloroacrylic acid <=> trans-3-Chloroallyl aldehyde. trans-3-Chloroallyl aldehyde + H2O <=> trans-3-Chloroacrylic acid + 2 H+ (R05237, EC 1.2.1.3). Catalysed by aldehyde dehydrogenase (NAD+): Hsero_0960, Hsero_1022, betB, Hsero_2254.
trans-3-Chloroallyl aldehyde <=> trans-3-Chloro-2-propene-1-ol. trans-3-Chloro-2-propene-1-ol + NAD+ <=> trans-3-Chloroallyl aldehyde + NADH + H+ (R05233, EC 1.1.1.1). Catalysed by alcohol dehydrogenase: adhC2; S-(hydroxymethyl)glutathione dehydrogenase / alcohol dehydrogenase: adhC; alcohol dehydrogenase, propanol-preferring: adhA.
cis-3-Chloroacrylic acid <=> cis-3-Chloroallyl aldehyde. cis-3-Chloroallyl aldehyde + H2O <=> cis-3-Chloroacrylic acid + 2 H+ (R05238, EC 1.2.1.3). Catalysed by aldehyde dehydrogenase (NAD+): Hsero_0960, Hsero_1022, betB, Hsero_2254.
cis-3-Chloroallyl aldehyde <=> cis-3-Chloro-2-propene-1-ol. cis-3-Chloro-2-propene-1-ol + NAD+ <=> cis-3-Chloroallyl aldehyde + NADH + H+ (R05234, EC 1.1.1.1). Catalysed by alcohol dehydrogenase: adhC2; S-(hydroxymethyl)glutathione dehydrogenase / alcohol dehydrogenase: adhC; alcohol dehydrogenase, propanol-preferring: adhA.
Chloroacetic acid <=> Chloroacetaldehyde. Chloroacetaldehyde + NAD+ + H2O <=> Chloroacetic acid + NADH + H+ (R05286, EC 1.2.1.3). Catalysed by aldehyde dehydrogenase (NAD+): Hsero_0960, Hsero_1022, betB, Hsero_2254.
Chloroacetic acid <=> Glycolate. Chloroacetic acid + H2O <=> Glycolate + Hydrochloric acid (R05287, EC 3.8.1.2). Catalysed by 2-haloacid dehalogenase: hadL (Hsero_1129), Hsero_4645.
2-Chloromaleylacetate <=> 2-Maleylacetate. 2-Chloromaleylacetate + NADH <=> 2-Maleylacetate + NAD+ + Cl- (R05355, EC 1.3.1.32). Catalysed by maleylacetate reductase: macA.
cis-2-Chloro-4-carboxymethylenebut-2-en-1,4-olide <=> 2-Chloromaleylacetate. cis-2-Chloro-4-carboxymethylenebut-2-en-1,4-olide + H2O <=> 2-Chloromaleylacetate (R05511, EC 3.1.1.45). Catalysed by carboxymethylenebutenolidase: Hsero_0456.
Biuret <=> Urea-1-carboxylate. Biuret + H2O <=> Urea-1-carboxylate + Ammonia (R05563, EC 3.5.1.84). Catalysed by biuret amidohydrolase: Hsero_1408, Hsero_1410.
D-Arabitol <=> D-Xylulose. D-Arabitol + NAD+ <=> D-Xylulose + NADH + H+ (R05604, EC 1.1.1.11). Catalysed by D-arabinitol 4-dehydrogenase: dalD.
D-Galactarate <=> 5-Dehydro-4-deoxy-D-glucarate. D-Galactarate <=> 5-Dehydro-4-deoxy-D-glucarate + H2O (R05608, EC 4.2.1.42). Catalysed by galactarate dehydratase: garD (Hsero_3150).
(R,R)-Tartaric acid <=> 2-Hydroxy-3-oxosuccinate. (R,R)-Tartaric acid + NAD+ <=> 2-Hydroxy-3-oxosuccinate + NADH + H+ (R06180, EC 1.1.1.93). Catalysed by tartrate dehydrogenase/decarboxylase / D-malate dehydrogenase: ttuC.
2-Fluorobenzoate <=> 2-Fluorocyclohexadiene-cis,cis-1,2-diol-1-carboxylate. 2-Fluorobenzoate + NADH + H+ + Oxygen <=> 2-Fluorocyclohexadiene-cis,cis-1,2-diol-1-carboxylate + NAD+ (R08100, EC 1.14.12.10). Catalysed by benzoate/toluate 1,2-dioxygenase subunit alpha: cbeA; benzoate/toluate 1,2-dioxygenase subunit beta: cbeB; benzoate/toluate 1,2-dioxygenase reductase component: cbeC.
3-Fluorobenzoate <=> 5-Fluorocyclohexadiene-cis,cis-1,2-diol-1-carboxylate. 3-Fluorobenzoate + NADH + H+ + Oxygen <=> 5-Fluorocyclohexadiene-cis,cis-1,2-diol-1-carboxylate + NAD+ (R08109, EC 1.14.12.10). Catalysed by benzoate/toluate 1,2-dioxygenase subunit alpha: cbeA; benzoate/toluate 1,2-dioxygenase subunit beta: cbeB; benzoate/toluate 1,2-dioxygenase reductase component: cbeC.
5-Fluorocyclohexadiene-cis,cis-1,2-diol-1-carboxylate <=> 4-Fluorocatechol. 5-Fluorocyclohexadiene-cis,cis-1,2-diol-1-carboxylate + NAD+ <=> 4-Fluorocatechol + NADH + CO2 + H+ (R08112, EC 1.3.1.25). Catalysed by dihydroxycyclohexadiene carboxylate dehydrogenase: cbeD.
4-Fluorocatechol <=> 3-Fluoro-cis,cis-muconate. 4-Fluorocatechol + Oxygen <=> 3-Fluoro-cis,cis-muconate (R08115, EC 1.13.11.1). Catalysed by catechol 1,2-dioxygenase: isoA, catA.
3-Fluoro-cis,cis-muconate <=> 4-Fluoromuconolactone (R08116, EC 5.5.1.1). Catalysed by muconate cycloisomerase: catB2.
4-Fluoromuconolactone <=> 2-Maleylacetate. 4-Fluoromuconolactone + H2O <=> 2-Maleylacetate + Hydrofluoric acid (R08121, EC 3.1.1.45). Catalysed by carboxymethylenebutenolidase: Hsero_0456.
4-Fluorobenzoate <=> 4-Fluorocyclohexadiene-cis,cis-1,2-diol-1-carboxylate. 4-Fluorobenzoate + NADH + H+ + Oxygen <=> 4-Fluorocyclohexadiene-cis,cis-1,2-diol-1-carboxylate + NAD+ (R08110, EC 1.14.12.10). Catalysed by benzoate/toluate 1,2-dioxygenase subunit alpha: cbeA; benzoate/toluate 1,2-dioxygenase subunit beta: cbeB; benzoate/toluate 1,2-dioxygenase reductase component: cbeC.
4-Fluorocyclohexadiene-cis,cis-1,2-diol-1-carboxylate <=> 4-Fluorocatechol. 4-Fluorocyclohexadiene-cis,cis-1,2-diol-1-carboxylate + NAD+ <=> 4-Fluorocatechol + NADH + CO2 + H+ (R08113, EC 1.3.1.25). Catalysed by dihydroxycyclohexadiene carboxylate dehydrogenase: cbeD.
Ethanol <=> Acetaldehyde. Ethanol + Ubiquinone <=> Acetaldehyde + Ubiquinol (R09479, EC 1.1.5.5). Catalysed by alcohol dehydrogenase (quinone), cytochrome c subunit: Hsero_3341, Hsero_4480.
FADH2 <=> FAD. FADH2 + NAD+ <=> FAD + NADH + H+ (R09748, EC 1.5.1.36). Catalysed by flavin reductase (NADH): Hsero_1338, Hsero_1480.
Reduced riboflavin <=> Riboflavin. Reduced riboflavin + NAD+ <=> Riboflavin + NADH + H+ (R09750, EC 1.5.1.36). Catalysed by flavin reductase (NADH): Hsero_1338, Hsero_1480.
1D-chiro-Inositol <=> 1-Keto-D-chiro-inositol. 1D-chiro-Inositol + NAD+ <=> 1-Keto-D-chiro-inositol + NADH + H+ (R09951, EC 1.1.1.369). Catalysed by myo-inositol 2-dehydrogenase / D-chiro-inositol 1-dehydrogenase: Hsero_2421, Hsero_2422.
Linamarin <=> Acetone cyanohydrin. Linamarin + H2O <=> Acetone cyanohydrin + beta-D-Glucose (R10040, EC 3.2.1.21). Catalysed by beta-glucosidase: bglX.
Nitroalkane <=> Nitrite. Nitroalkane + H2O + Oxygen <=> Aldehyde + Nitrite + Hydrogen peroxide (R10388, EC 1.7.3.1). Catalysed by nitroalkane oxidase: Hsero_0937.
Nitroalkane <=> Nitrite. Nitroalkane + H2O + Oxygen <=> Ketone + Nitrite + Hydrogen peroxide (R10389, EC 1.7.3.1). Catalysed by nitroalkane oxidase: Hsero_0937.
2-Dehydro-3-deoxy-L-fuconate <=> 2,4-Diketo-3-deoxy-L-fuconate. 2-Dehydro-3-deoxy-L-fuconate + NAD+ <=> 2,4-Diketo-3-deoxy-L-fuconate + NADH + H+ (R10690, EC 1.1.1.434). Catalysed by 2-dehydro-3-deoxy-L-fuconate 4-dehydrogenase: fabG (Hsero_3878).
L-Allothreonine <=> L-2-Amino-3-oxobutanoic acid. L-Allothreonine + NADP+ <=> L-2-Amino-3-oxobutanoic acid + NADPH + H+ (R10851, EC 1.1.1.381). Catalysed by 3-hydroxy acid dehydrogenase / malonic semialdehyde reductase: Hsero_1222.
(S)-2-Aminobutanoate <=> 2-Oxobutanoate. (S)-2-Aminobutanoate + 2-Oxoglutarate <=> 2-Oxobutanoate + L-Glutamate (R10991, EC 2.6.1.42). Catalysed by branched-chain amino acid aminotransferase: ilvE.
(S)-2-Aminobutanoate <=> gamma-L-Glutamyl-L-2-aminobutyrate. ATP + L-Glutamate + (S)-2-Aminobutanoate <=> ADP + Orthophosphate + gamma-L-Glutamyl-L-2-aminobutyrate (R10993, EC 6.3.2.2). Catalysed by glutamate---cysteine ligase: gshA.
gamma-L-Glutamyl-L-2-aminobutyrate <=> Ophthalmate. ATP + gamma-L-Glutamyl-L-2-aminobutyrate + Glycine <=> ADP + Orthophosphate + Ophthalmate (R10994, EC 6.3.2.3). Catalysed by glutathione synthase: gshB.
Oxamate <=> Oxalate. Oxamate + H2O <=> Oxalate + Ammonia (R11617, EC 3.5.1.126). Catalysed by oxamate amidohydrolase: ggt (Hsero_3781).
H. pylori KDO2-lipid IVA <=> Stearoyl-KDO2-lipid IVA. Octadecanoyl-[acyl-carrier protein] + H. pylori KDO2-lipid IVA <=> Stearoyl-KDO2-lipid IVA + Acyl-carrier protein (R12193, EC 2.3.1.-). Catalysed by Kdo2-lipid IVA lauroyltransferase/acyltransferase: htrB.
Acyl-[acyl-carrier protein] <=> Acyl phosphate. Acyl-[acyl-carrier protein] + Orthophosphate <=> Acyl phosphate + Acyl-carrier protein (R12240, EC 2.3.1.274). Catalysed by phosphate acyltransferase: plsX (Hsero_1922).
Daidzin <=> Daidzein. Daidzin + H2O <=> Daidzein + beta-D-Glucose (R13051, EC 3.2.1.21). Catalysed by beta-glucosidase: bglX.
beta-L-Fucopyranose <=> L-Fucono-1,5-lactone. beta-L-Fucopyranose + NADP+ <=> L-Fucono-1,5-lactone + NADPH + H+ (R13105, EC 1.1.1.435). Catalysed by L-fucose dehydrogenase: Hsero_1047.
Acyl-[acyl-carrier protein] + Malonyl-[acyl-carrier protein] <=> 3-Oxoacyl-[acyl-carrier protein] + CO2 + Acyl-carrier protein (R02768, EC 2.3.1.179, 2.3.1.41). Catalysed by 3-oxoacyl-[acyl-carrier-protein] synthase I: fabF; 3-oxoacyl-[acyl-carrier-protein] synthase II: fabF1, fabF.

Other genes on the map:
fixN (Hsero_3203): cbb3-type cytochrome c oxidase, subunit I transmembrane protein [K00404; EC 7.1.1.9]
fixO (Hsero_3202): cbb3-type cytochrome c oxidase, subunit II transmembrane protein [K00405]
fixP (Hsero_3201): cbb3-type cytochrome c oxidase, subunit III transmembrane protein [K00406]
petA (Hsero_4049): transmembrane ubiquinol-cytochrome C reductase (Iron-sulfur subunit) oxidoreductase protein [K00411; EC 7.1.1.8]
petB (Hsero_4048): cytochrome b subunit transmembrane protein [K00412]
petC (Hsero_4047): cytochrome c1 precursor transmembrane protein [K00413]
Hsero_1181: stearoyl-CoA desaturase oxidoreductase protein [K00507; EC 1.14.19.1]
atpB (Hsero_4368): F0F1-type ATP synthase, subunit a protein [K02108]
atpF (Hsero_4366): F0F1-type ATP synthase, subunit b protein [K02109]
atpE (Hsero_4367): F0F1-type ATP synthase, subunit c protein [K02110]
atpA (Hsero_4364): F0F1-type ATP synthase, alpha subunit protein [K02111; EC 7.1.2.2, 7.2.2.1]
atpD (Hsero_4362): F0F1-type ATP synthase, beta subunit protein [K02112; EC 7.1.2.2, 7.2.2.1]
atpH (Hsero_4365): F0F1-type ATP synthase, delta subunit [K02113]
atpC (Hsero_4361): F0F1-type ATP synthase, epsilon subunit protein [K02114]
atpG (Hsero_4363): F0F1-type ATP synthase, gamma subunit protein [K02115]
coxG (Hsero_4159): cytochrome C oxidase assembly transmembrane protein [K02258]
coxA (Hsero_2311): cytochrome c oxidase polypeptide I (cytochrome aa3 subunit 1) transmembrane protein [K02274, K15408; EC 7.1.1.9, 7.1.1.9]
coxA (Hsero_4160): cytochrome c oxidase polypeptide I (cytochrome aa3 subunit 1) transmembrane protein [K02274; EC 7.1.1.9]
coxB (Hsero_2312): cytochrome c oxidase polypeptide II precursor (cytochrome aa3 subunit 2) transmembrane protein [K02275; EC 7.1.1.9]
coxB (Hsero_4161): cytochrome c oxidase polypeptide II precursor (cytochrome aa3 subunit 2) transmembrane protein [K02275; EC 7.1.1.9]
coxB (Hsero_2310): cytochrome c oxidase polypeptide II precursor (cytochrome aa3 subunit 2) transmembrane protein [K02276; EC 7.1.1.9]
coxC (Hsero_4157): cytochrome c oxidase subunit III transmembrane protein [K02276; EC 7.1.1.9]
cyoC (Hsero_2462): cytochrome o ubiquinol oxidase subunit III protein [K02299]
cyoD (Hsero_2461): ubiquinol oxidase subunit IV protein [K02300]
rbsD (Hsero_1021): RbsD or FucU transport protein [K02431; EC 5.1.3.29]
rfaC (Hsero_0473): ADP-heptose:LPS heptosyltransferase protein [K02841; EC 2.4.99.23]
rfaL (Hsero_3565): Lipid A core - O-antigen ligase protein [K02847; EC 2.4.99.26]
Hsero_3570: Lipid A core - O-antigen ligase protein [K02847; EC 2.4.99.26]
ftsI (Hsero_0330): cell division FtsI protein/penicillin-binding protein 2 [K03587; EC 3.4.16.4]
mtgA (Hsero_0402): monofunctional biosynthetic peptidoglycan transglycosylase protein [K03814; EC 2.4.99.28]
vanA (Hsero_3992): vanillate O-demethylase oxygenase subunit oxidoreductase protein [K03862; EC 1.14.13.82]
vanB (Hsero_3991): vanillate O-demethylase (vanillate degradation ferredoxin-like) oxidoreductase protein [K03863]
ndh (Hsero_1756): NADH dehydrogenase, FAD-containing subunit, protein; cytochrome c reductase protein [K03885; EC 1.6.5.9]
mrcA (Hsero_1389): penicillin-binding 1 (peptidoglycan synthetase) transmembrane protein [K05366; EC 2.4.99.28, 3.4.16.4]
mrcA (Hsero_4179): penicillin-binding 1 (peptidoglycan synthetase) transmembrane protein [K05366; EC 2.4.99.28, 3.4.16.4]
pbpC (Hsero_2938): penicillin-binding 2 protein [K05367; EC 2.4.99.28]
mrdA (Hsero_4665): cell division protein FtsI (peptidoglycan synthetase) protein [K05515; EC 3.4.16.4]
dacC (Hsero_4308): D-alanyl-D-alanine carboxypeptidase (penicillin-binding) transmembrane protein [K07258; EC 3.4.16.4]
dacB (Hsero_3369): D-alanyl-D-alanine carboxipeptidase 3 (S13) family signal peptide protein [K07259; EC 3.4.16.4, 3.4.21.-]
Hsero_1104: cytochrome c551/c552 transmembrane protein [K08738]
Hsero_2308: cytochrome c1 protein [K08738]
Hsero_4622: cytochrome c2 protein [K08738]
Hsero_2346: L-ornithine N5-monooxygenase protein [K10531; EC 1.14.13.195, 1.14.13.196]

This pathway is Metabolic pathways - Herbaspirillum seropedicae SmR1.
KEGG pathway hse01100

Modules complete in this genome:
Valine/isoleucine biosynthesis, pyruvate => valine / 2-oxobutanoate => isoleucine (M00019)
Serine biosynthesis, glycerate-3P => serine (M00020)
Shikimate pathway, phosphoenolpyruvate + erythrose-4P => chorismate (M00022)
Tryptophan biosynthesis, chorismate => tryptophan (M00023)
Phenylalanine biosynthesis, chorismate => phenylpyruvate => phenylalanine (M00024)
Tyrosine biosynthesis, chorismate => HPP => tyrosine (M00025)
Riboflavin biosynthesis, plants and bacteria, GTP => riboflavin/FMN/FAD (M00125)
Tetrahydrofolate biosynthesis, GTP => THF (M00126)
Histidine biosynthesis, PRPP => histidine (M00026)
Ornithine biosynthesis, glutamate => ornithine (M00028)
De novo purine biosynthesis, PRPP + glutamine => IMP (M00048)
Adenine ribonucleotide biosynthesis, IMP => ADP,ATP (M00049)
Guanine ribonucleotide biosynthesis, IMP => GDP,GTP (M00050)
Pyrimidine ribonucleotide biosynthesis, UMP => UDP/UTP,CDP/CTP (M00052)
Deoxyribonucleotide biosynthesis, ADP/GDP/CDP/UDP => dATP/dGTP/dCTP/dUTP (M00053)
beta-Oxidation, acyl-CoA synthesis (M00086)
CMP-KDO biosynthesis, ribulose-5P => CMP-KDO (M00063)
Tyrosine degradation, tyrosine => homogentisate (M00044)
NADH:quinone oxidoreductase, prokaryotes (M00144)
Citrate cycle, first carbon oxidation, oxaloacetate => 2-oxoglutarate (M00010)
Citrate cycle, second carbon oxidation, 2-oxoglutarate => oxaloacetate (M00011)
Glyoxylate cycle (M00012)
Glycolysis, core module involving three-carbon compounds (M00002)
Gluconeogenesis, oxaloacetate => fructose-6P (M00003)
PRPP biosynthesis, ribose-5P => PRPP (M00005)
NAD biosynthesis, aspartate => quinolinate => NAD (M00115)
Ubiquinone biosynthesis, prokaryotes, chorismate (+ polyprenyl-PP) => ubiquinol (M00117)
Glutathione biosynthesis, glutamate => glutathione (M00118)
Pantothenate biosynthesis, valine/L-aspartate => pantothenate (M00119)
Pentose phosphate pathway, non-oxidative phase, fructose-6P => ribose-5P (M00007)
Entner-Doudoroff pathway, glucose-6P => glyceraldehyde-3P + pyruvate (M00008)
Citrate cycle (TCA cycle, Krebs cycle) (M00009)
Proline biosynthesis, glutamate => proline (M00015)
Lysine biosynthesis, succinyl-DAP pathway, aspartate => lysine (M00016)
Threonine biosynthesis, aspartate => homoserine => threonine (M00018)
Coenzyme A biosynthesis, pantothenate => CoA (M00120)
Heme biosynthesis, plants and bacteria, glutamate => heme (M00121)
Cobalamin biosynthesis, cobyrinate a,c-diamide => cobalamin (M00122)
Biotin biosynthesis, pimeloyl-ACP/CoA => biotin (M00123)
Cytochrome bc1 complex respiratory unit (M00151)
Cytochrome c oxidase, prokaryotes (M00155)
UDP-Glc biosynthesis, Glc => UDP-Glc (M00549)
Galactonate degradation, De Ley-Doudoroff pathway, galactonate => glycerate-3P (M00552)
Cytochrome o ubiquinol oxidase (M00417)
Dissimilatory nitrate reduction, nitrate => ammonia (M00530)
Benzoate degradation, benzoate => catechol / methylbenzoate => methylcatechol (M00551)
Nicotinate degradation, nicotinate => fumarate (M00622)
Catechol ortho-cleavage, catechol => 3-oxoadipate (M00568)
Isoleucine biosynthesis, threonine => 2-oxobutanoate => isoleucine (M00570)
F-type ATPase, prokaryotes and chloroplasts (M00157)
Phosphate acetyltransferase-acetate kinase pathway, acetyl-CoA => acetate (M00579)
Leucine biosynthesis, 2-oxoisovalerate => 2-oxoisocaproate (M00432)
Fatty acid biosynthesis, initiation (M00082)
Fatty acid biosynthesis, elongation (M00083)
CAM (Crassulacean acid metabolism), dark (M00168)
Pyruvate oxidation, pyruvate => acetyl-CoA (M00307)
beta-Oxidation (M00087)
Phosphatidylethanolamine (PE) biosynthesis, PA => PS => PE (M00093)
Nitrogen fixation, nitrogen => ammonia (M00175)
Arginine biosynthesis, ornithine => arginine (M00844)
Lipoic acid biosynthesis, plants and bacteria, octanoyl-ACP => dihydrolipoyl-E2/H (M00881)
Molybdenum cofactor biosynthesis, GTP => molybdenum cofactor (M00880)
Pyrimidine deoxyribonucleotide biosynthesis, UDP => dTTP (M00938)
Proline degradation, proline => glutamate (M00970)
Guanine ribonucleotide degradation, GMP => Urate (M00959)
UDP-GlcNAc biosynthesis, prokaryotes, Fru-6P => UDP-GlcNAc (M00909)
Adenine ribonucleotide degradation, AMP => Urate (M00958)
UDP-MurNAc biosynthesis, Fru-6P => UDP-MurNAc (M00995)
GDP-DDmanHep biosynthesis, sedoheptulose-7P => GDP-DDmanHep (M01028)
UDP-GalNAcA biosynthesis, UDP-GlcNAc => UDP-GalNAcA (M01036)
PreQ1 biosynthesis, GTP => 7-Aminomethyl-7-deazaguanine (M00988)
UDP-QuiNAc biosynthesis, UDP-GlcNAc => UDP-QuiNAc (M01009)
UDP-MurNAc biosynthesis, anhMurNAc => UDP-MurNAc (M00996)
Methylcitrate cycle (M00982)
GDP-Man biosynthesis, Fru-6P => GDP-Man (M01000)

Related pathways:
Glycolysis / Gluconeogenesis; Citrate cycle (TCA cycle); Pentose phosphate pathway; Pentose and glucuronate interconversions; Fructose and mannose metabolism; Galactose metabolism; Ascorbate and aldarate metabolism; Fatty acid biosynthesis; Fatty acid degradation; Ubiquinone and other terpenoid-quinone biosynthesis; Oxidative phosphorylation; Arginine biosynthesis; Purine metabolism; Pyrimidine metabolism; Alanine, aspartate and glutamate metabolism; Glycine, serine and threonine metabolism; Monobactam biosynthesis; Cysteine and methionine metabolism; Valine, leucine and isoleucine degradation; Valine, leucine and isoleucine biosynthesis; Lysine biosynthesis; Lysine degradation; Arginine and proline metabolism; Carbapenem biosynthesis; Histidine metabolism; Tyrosine metabolism; Phenylalanine metabolism; Chlorocyclohexane and chlorobenzene degradation; Benzoate degradation; Fluorobenzoate degradation; Tryptophan metabolism; Phenylalanine, tyrosine and tryptophan biosynthesis; Novobiocin biosynthesis; beta-Alanine metabolism; Taurine and hypotaurine metabolism; Selenocompound metabolism; Cyanoamino acid metabolism; D-Amino acid metabolism; Glutathione metabolism; Starch and sucrose metabolism; Amino sugar and nucleotide sugar metabolism; Streptomycin biosynthesis; Polyketide sugar unit biosynthesis; Lipopolysaccharide biosynthesis; O-Antigen nucleotide sugar biosynthesis; Exopolysaccharide biosynthesis; Peptidoglycan biosynthesis; Teichoic acid biosynthesis; Glycerolipid metabolism; Inositol phosphate metabolism; Glycerophospholipid metabolism; Ether lipid metabolism; alpha-Linolenic acid metabolism; Pyruvate metabolism; Xylene degradation; Toluene degradation; Chloroalkane and chloroalkene degradation; Naphthalene degradation; Aminobenzoate degradation; Glyoxylate and dicarboxylate metabolism; Nitrotoluene degradation; Propanoate metabolism; Styrene degradation; Butanoate metabolism; C5-Branched dibasic acid metabolism; One carbon pool by folate; Methane metabolism; Carbon fixation by Calvin cycle; Other carbon fixation pathways; Thiamine metabolism; Riboflavin metabolism; Vitamin B6 metabolism; Nicotinate and nicotinamide metabolism; Pantothenate and CoA biosynthesis; Biotin metabolism; Lipoic acid metabolism; Folate biosynthesis; Atrazine degradation; Porphyrin metabolism; Terpenoid backbone biosynthesis; Carotenoid biosynthesis; Pinene, camphor and geraniol degradation; Nitrogen metabolism; Sulfur metabolism; Caprolactam degradation; Degradation of flavonoids; Biosynthesis of various plant secondary metabolites; Biosynthesis of unsaturated fatty acids
